Cardiolipin Biosynthesis CL(i-12:0/i-17:0/a-13:0/a-17:0)[rac] (PW473578)

Organism: Homo sapiens
Category: Metabolic

Summary
Cardiolipin (CL) is an important component of the inner mitochondrial membrane where it constitutes about 20% of the total lipid composition. It is essential for the optimal function of numerous enzymes that are involved in mitochondrial energy metabolism (Wikipedia). Cardiolipin biosynthesis occurs mainly in the mitochondria, but there also exists an alternative synthesis route for CDP-diacylglycerol that takes place in the endoplasmic reticulum. This second route may supplement this pathway. All membrane-localized enzymes are coloured dark green in the image. First, dihydroxyacetone phosphate (or glycerone phosphate) from glycolysis is used by the cytosolic enzyme glycerol-3-phosphate dehydrogenase [NAD(+)] to synthesize sn-glycerol 3-phosphate. Second, the mitochondrial outer membrane enzyme glycerol-3-phosphate acyltransferase esterifies an acyl-group to the sn-1 position of sn-glycerol 3-phosphate to form 1-acyl-sn-glycerol 3-phosphate (lysophosphatidic acid or LPA). Third, the enzyme 1-acyl-sn-glycerol-3-phosphate acyltransferase converts LPA into phosphatidic acid (PA or 1,2-diacyl-sn-glycerol 3-phosphate) by esterifying an acyl-group to the sn-2 position of the glycerol backbone. PA is then transferred to the inner mitochondrial membrane to continue cardiolipin synthesis. Fourth, magnesium-dependent phosphatidate cytidylyltransferase catalyzes the conversion of PA into CDP-diacylglycerol. Fifth, CDP-diacylglycerol--glycerol-3-phosphate 3-phosphatidyltransferase synthesizes phosphatidylglycerophosphate (PGP). Sixth, phosphatidylglycerophosphatase and protein-tyrosine phosphatase dephosphorylates PGP to form phosphatidylglycerol (PG). Last, cardiolipin synthase catalyzes the synthesis of cardiolipin by transferring a phosphatidyl group from a second CDP-diacylglycerol to PG. It requires a divalent metal cation cofactor.

Reactions among these elements
1. Dihydroxyacetone phosphate + NADH => Glycerol 3-phosphate + NAD; catalysed by Glycerol-3-phosphate dehydrogenase [NAD(+)], cytoplasmic (GPD1)
2. Isododecanoyl-CoA + Glycerol 3-phosphate => Coenzyme A + LysoPA(i-12:0/0:0); catalysed by Glycerol-3-phosphate acyltransferase (GPAM)
3. LysoPA(i-12:0/0:0) + Isoheptadecanoyl-CoA => PA(i-12:0/i-17:0) + Coenzyme A; catalysed by 1-Acyl-sn-glycerol-3-phosphate acyltransferase epsilon (AGPAT5)
4. Cytidine triphosphate + PA(i-12:0/i-17:0) => Pyrophosphate + CDP-DG(i-12:0/i-17:0); catalysed by Phosphatidate cytidylyltransferase 2 (CDS2)
5. CDP-DG(i-12:0/i-17:0) + Glycerol 3-phosphate => PGP(i-12:0/i-17:0) + Cytidine monophosphate; catalysed by CDP-diacylglycerol--glycerol-3-phosphate 3-phosphatidyltransferase, mitochondrial (PGS1)

Proteins
Glycerol-3-phosphate dehydrogenase [NAD(+)], cytoplasmic (GPD1, P21695); 1-Acyl-sn-glycerol-3-phosphate acyltransferase epsilon (AGPAT5, Q9NUQ2); Phosphatidate cytidylyltransferase 2 (CDS2, O95674); CDP-diacylglycerol--glycerol-3-phosphate 3-phosphatidyltransferase, mitochondrial (PGS1, Q32NB8); Phosphatidylglycerophosphatase and protein-tyrosine phosphatase 1 (PTPMT1, Q8WUK0); Cardiolipin synthase (CRLS1, Q9UJA2); Glycerol-3-phosphate acyltransferase

Genes in the diagram
GPAM

Metabolites
CDP-DG(a-13:0/a-17:0); CDP-DG(i-12:0/i-17:0); Coenzyme A; Cytidine monophosphate; Cytidine triphosphate; Dihydroxyacetone phosphate; Glycerol 3-phosphate; Hydrogen Ion; Isododecanoyl-CoA; Isoheptadecanoyl-CoA; LysoPA(i-12:0/0:0); NAD; NADH; PA(i-12:0/i-17:0); PG(16:0/16:0); PGP(i-12:0/i-17:0); Phosphate; Pyrophosphate; Water

References
PMID 16678169, PMID 21173190, PMID 22409430, PMID 16460752